Enterobacter-Hormaechei (paromita98/RECONSTRUCTION-OF-GENOME-SCALE-METABOLIC-MODEL): trehalose degradation III
Organism: Enterobacter hormaechei
4 reactions and 1 gene.

reaction | equation | compartment | EC | gene rule | PMID
rxn04020_c0: trehalose 6-phosphate:phosphate b-D-glucosyltransferase | Phosphate + Trehalose 6-phosphate => D-glucose-6-phosphate + beta-D-Glucose 1-phosphate | cytosol | 2.4.1.216 | NZ_CP035385_1_2578997_2576742 | -
rxn01967_c0: beta-D-Glucose 1-phosphate 1,6-phosphomutase | beta-D-Glucose 1-phosphate <=> beta-D-Glucose 6-phosphate | cytosol | 5.4.2.6 | - | -
rxn15550_c0: trehalose 6-phosphate:phosphate b-D-glucosyltransferase | Phosphate + Trehalose 6-phosphate => beta-D-Glucose 1-phosphate + 6-O-phosphonato-alpha-D-glucopyranose | cytosol | 2.4.1.216 | NZ_CP035385_1_2578997_2576742 | -
rxn15551_c0: trehalose 6-phosphate:phosphate beta-D-glucosyltransferase | Phosphate + Trehalose 6-phosphate => beta-D-Glucose 1-phosphate + beta-D-Glucose 6-phosphate | cytosol | 2.4.1.216 | NZ_CP035385_1_2578997_2576742 | -